Path2Models BMID000000141942: Reactions with no subsystem (part 2 of 6)
Organism: Xanthomonas campestris pv. campestris (strain 8004)
895 reactions and 645 genes.

- a cis-delta15-C34:1-[acp] + a malonyl-[acp] ⇌ a cis-delta17-3-oxo-C36:1-[acp] + CO(2) + holo-[acyl-carrier protein] in the intracellular. MNXR64084_i (EC 2.3.1.41), encoded by MetaCyc_GCQG_219_MONOMER or MetaCyc_GCQG_3238_MONOMER or MetaCyc_GCQG_3242_MONOMER or MetaCyc_GCQG_4119_MONOMER.
- H(+) + a cis-delta17-3-oxo-C36:1-[acp] + NADPH ⇌ a cis-delta17-3-hydroxyC36:1-[acp] + NADP(+) in the intracellular. MNXR64086_i (EC 1.1.1.100), encoded by MetaCyc_GCQG_426_MONOMER.
- H(+) + NADPH + precorrin-6A ⇌ NADP(+) + precorrin-6B in the intracellular. MNXR32099_i (EC 1.3.1.54), no gene assigned.
- H(+) + 3-oxo-fatty acyl-CoA(4-) + NADPH ⇌ NADP(+) + a (3R)-3-hydroxyacyl-CoA in the intracellular. MNXR62894_i (EC 1.1.1.36), encoded by MetaCyc_GCQG_1824_MONOMER.
- a cis-2-enoyl-CoA + H2O ⇌ a (3R)-3-hydroxyacyl-CoA in the intracellular. MNXR22956_i (EC 4.2.1.17), encoded by MetaCyc_GCQG_2365_MONOMER or MetaCyc_GCQG_2991_MONOMER or MetaCyc_GCQG_2341_MONOMER or MetaCyc_GCQG_2992_MONOMER or MetaCyc_GCQG_3448_MONOMER.
- H2O + a trans-2-enoyl-CoA ⇌ a (3R)-3-hydroxyacyl-CoA in the intracellular. MNXR22911_i (EC 4.2.1.119), encoded by MetaCyc_GCQG_2365_MONOMER or MetaCyc_GCQG_2991_MONOMER.
- H(+) + β-ketovaleryl-CoA + NADPH ⇌ (R)-3-hydroxyvaleryl-CoA + NADP(+) in the intracellular. MNXR62624_i (EC 1.1.1.36), no gene assigned.
- H(+) + NADPH + acetoacetyl-CoA ⇌ (R)-3-hydroxybutanoyl-CoA(4-) + NADP(+) in the intracellular. MNXR63284_i (EC 1.1.1.36), no gene assigned.
- H(+) + cobalt-precorrin-6A + NADPH ⇌ cobalt-precorrin-6B + NADP(+) in the intracellular. MNXR1262_i, no gene assigned.
- H(+) + S-adenosyl-L-homocysteine + cobalt-precorrin-7 ⇌ S-adenosyl-L-methionine + cobalt-precorrin-6B in the intracellular. MNXR17541_i (EC 2.1.1.-), no gene assigned.
- H(+) + S-adenosyl-L-homocysteine + a phospholipid cyclopropane fatty acid ⇌ a phospholipid olefinic fatty acid + S-adenosyl-L-methionine in the intracellular. S-Adenosyl-L-methionine:unsaturated-phospholipid methyltransferase (cyclizing) (EC 2.1.1.79), encoded by MetaCyc_GCQG_2924_MONOMER.
- S-adenosyl-L-homocysteine + a methylated methyl acceptor ⇌ S-adenosyl-L-methionine + a demethylated methyl acceptor in the intracellular. MNXR49698_i (EC 2.1.1.-), no gene assigned.
- S-adenosyl-L-homocysteine + malonyl-CoA methyl ester ⇌ S-adenosyl-L-methionine + malonyl-CoA in the intracellular. MNXR62389_i (EC 2.1.1.197), no gene assigned.
- H(+) + ADP + phosphate + malonyl-CoA ⇌ acetyl-CoA(4-) + ATP + bicarbonate in the intracellular. MNXR61852_i (EC 6.4.1.2), encoded by MetaCyc_GCQG_526_MONOMER or MetaCyc_GCQG_528_MONOMER or MetaCyc_GCQG_1576_MONOMER or MetaCyc_GCQG_2895_MONOMER.
- H(+) + a carboxylated-biotinylated [BCCP dimer] + ADP + phosphate ⇌ ATP + bicarbonate + a biotinylated [BCCP dimer] in the intracellular. MNXR20175_i (EC 6.3.4.14), encoded by MetaCyc_GCQG_251_MONOMER.
- oxaloacetate + phosphate ⇌ bicarbonate + phosphoenolpyruvate in the intracellular. MNXR6776_i (EC 4.1.1.31), encoded by MetaCyc_GCQG_3507_MONOMER.
- 2 H(+) + carbamoyl phosphate(2-) + 2 ADP + phosphate ⇌ NH4(+) + 2 ATP + bicarbonate in the intracellular. R07641 (EC 6.3.4.16, 6.3.5.5), encoded by MetaCyc_GCQG_2355_MONOMER or MetaCyc_GCQG_2357_MONOMER.
- H(+) + NADH(2-) + bicarbonate + propanoyl-CoA ⇌ CoA + H2O + 2-methyl-3-oxopropanoate + NAD(+) in the intracellular. MNXR61460_i (EC 1.2.1.27), encoded by MetaCyc_GCQG_2994_MONOMER.
- H2O + fatty aldehyde + NAD(+) ⇌ 2 H(+) + NADH(2-) + a straight chain 2,3,4-saturated fatty acid in the intracellular. MNXR64148_i (EC 1.2.1.-), no gene assigned.
- diphosphate(3-) + AMP + a straight chain 2,3,4-saturated fatty acyl CoA ⇌ CoA + ATP + a straight chain 2,3,4-saturated fatty acid in the intracellular. MNXR64149_i (EC 6.2.1.-), no gene assigned.
- H2O + NADP(+) + a (R)-2-hydroxy straight chain 2,3,4-saturated fatty acid ⇌ H(+) + dioxygen + NADPH + a straight chain 2,3,4-saturated fatty acid in the intracellular. MNXR64145_i (EC 1.-.-.-), encoded by MetaCyc_GCQG_2203_MONOMER.
- 2 H(+) + hydrogen peroxide + oxidized polyvinyl alcohol ⇌ dioxygen + poly(vinyl alcohol) polymer in the intracellular. MNXR62072_i (EC 1.1.3.30), encoded by MetaCyc_GCQG_4202_MONOMER.
- H(+) + a reduced c-type cytochrome + oxidized polyvinyl alcohol ⇌ ferricytochrome c + poly(vinyl alcohol) polymer in the intracellular. MNXR62352_i (EC 1.1.2.6), encoded by MetaCyc_GCQG_4202_MONOMER.
- H2O + 2 ferricytochrome c + dinitrogen ⇌ 2 H(+) + 2 a reduced c-type cytochrome + dinitrogen oxide in the intracellular. MNXR62554_i (EC 1.7.2.4), no gene assigned.
- H2O + 2 ferricytochrome c + dinitrogen oxide ⇌ 2 H(+) + 2 a reduced c-type cytochrome + 2 nitric oxide in the intracellular. MNXR62050_i (EC 1.7.2.5), no gene assigned.
- 2 H2O + 4 ferricytochrome c ⇌ 4 a reduced c-type cytochrome + dioxygen in the intracellular. MNXR61914_i (EC 1.9.3.1), encoded by MetaCyc_GCQG_3926_MONOMER or MetaCyc_GCQG_3929_MONOMER or MetaCyc_GCQG_3930_MONOMER.
- (S)-lactate + 2 ferricytochrome c ⇌ 2 a reduced c-type cytochrome + pyruvate in the intracellular. MNXR61999_i (EC 1.1.2.3), encoded by MetaCyc_GCQG_108_MONOMER.
- 7 H(+) + nitrite + 6 a reduced c-type cytochrome ⇌ NH4(+) + 2 H2O + 6 ferricytochrome c in the intracellular. MNXR61471_i (EC 1.7.2.2), encoded by MetaCyc_GCQG_2189_MONOMER.
- H2O + nitric oxide + ferricytochrome c ⇌ 2 H(+) + nitrite + a reduced c-type cytochrome in the intracellular. MNXR62051_i (EC 1.7.2.1), encoded by MetaCyc_GCQG_2189_MONOMER.
- H2O + 2 ferricytochrome c + hydroxylamine ⇌ 5 H(+) + nitrite + 2 a reduced c-type cytochrome in the intracellular. MNXR61976_i (EC 1.7.2.-), no gene assigned.
- a reduced c-type cytochrome + an oxidized cytochrome c554 ⇌ a reduced cytochrome c554 + ferricytochrome c in the intracellular. MNXR63084_i, no gene assigned.
- 3 H(+) + a reduced c-type cytochrome + nitric oxide ⇌ ferricytochrome c + hydroxylamine in the intracellular. MNXR63083_i (EC 1.7.2.-), no gene assigned.
- pyruvate + hydroxylamine ⇌ H2O + pyruvate oxime in the intracellular. MNXR22557_i, no gene assigned.
- H2O + hydroxylamine + an oxidized electron acceptor ⇌ NH4(+) + AH2 + dioxygen in the intracellular. ammonia monooxygenase (EC 1.14.99.39), no gene assigned.
- H(+) + NADH(2-) + an oxidized electron acceptor ⇌ AH2 + NAD(+) in the intracellular. NADH:acceptor oxidoreductase (EC 1.6.99.3, 1.6.99.5), encoded by MetaCyc_GCQG_1599_MONOMER or MetaCyc_GCQG_3866_MONOMER.
- pyruvate + AH2 ⇌ (S)-lactate + an oxidized electron acceptor in the intracellular. MNXR62000_i, encoded by MetaCyc_GCQG_108_MONOMER.
- 2 H(+) + AMP + HSO(3)(-) + an oxidized electron acceptor ⇌ AH2 + adenosine 5'-phosphosulfate in the intracellular. AMP,sulfite:acceptor oxidoreductase (adenosine-5'-phosphosulfate-forming) (EC 1.8.99.2), encoded by MetaCyc_GCQG_988_MONOMER.
- 2 H(+) + 2-iminoacetate + 5'-deoxyadenosine + L-methionine zwitterion + 4-methylphenol + an oxidized electron acceptor ⇌ S-adenosyl-L-methionine + AH2 + L-tyrosine zwitterion in the intracellular. MNXR57578_i (EC 4.1.99.19), no gene assigned.
- H(+) + formate + an oxidized electron acceptor ⇌ CO(2) + AH2 in the intracellular. formate:acceptor oxidoreductase (EC 1.1.99.33), encoded by MetaCyc_GCQG_1764_MONOMER.
- H(+) + 2-dehydro-L-idonate + AH2 ⇌ L-sorbosone 2,6-lactone + H2O + an oxidized electron acceptor in the intracellular. MNXR63686_i (EC 1.1.1.-), encoded by MetaCyc_GCQG_2163_MONOMER or MetaCyc_GCQG_3736_MONOMER.
- L-xylo-hexos-2-ulose ⇌ L-sorbosone 2,6-lactone in the intracellular. MNXR63616_i, no gene assigned.
- H(+) + ascorbate + AH2 ⇌ L-sorbosone 1,4-lactone + an oxidized electron acceptor in the intracellular. MNXR63618_i, encoded by MetaCyc_GCQG_2163_MONOMER or MetaCyc_GCQG_3736_MONOMER.
- L-xylo-hexos-2-ulose ⇌ L-sorbosone 1,4-lactone in the intracellular. MNXR63617_i, no gene assigned.
- chloroacetaldehyde + AH2 ⇌ 2-chloroethanol + an oxidized electron acceptor in the intracellular. MNXR62038_i (EC 1.1.99.-), encoded by MetaCyc_GCQG_677_MONOMER or MetaCyc_GCQG_680_MONOMER.
- H(+) + AH2 + N-methylmyosmine ⇌ (S)-nicotine + an oxidized electron acceptor in the intracellular. MNXR62777_i (EC 1.3.99.-), no gene assigned.
- H2O + an oxidized electron acceptor + 4-oxo-4-(pyridin-3-yl)butanoate ⇌ AH2 + 4-(6-hydroxypyridin-3-yl)-4-oxobutanoate in the intracellular. MNXR62780_i, no gene assigned.
- AH2 + L-xylo-hexos-2-ulose ⇌ L-sorbopyranose + an oxidized electron acceptor in the intracellular. L-sorbose:acceptor 1-oxidoreductase (EC 1.1.99.32), encoded by MetaCyc_GCQG_758_MONOMER.
- AH2 + L-sorbopyranose ⇌ D-glucitol + an oxidized electron acceptor in the intracellular. D-Sorbitol:(acceptor) 1-oxidoreductase (EC 1.1.99.21), encoded by MetaCyc_GCQG_361_MONOMER.
- H2O + 3-demethylubiquinol-8 + an oxidized electron acceptor ⇌ 5-methoxy-2-methyl-3-octaprenylhydroquinone + AH2 + dioxygen in the intracellular. MNXR62055_i (EC 1.14.-.-), encoded by MetaCyc_GCQG_3460_MONOMER.
- H(+) + 5-methoxy-2-methyl-3-octaprenylhydroquinone + S-adenosyl-L-homocysteine ⇌ S-adenosyl-L-methionine + 6-methoxy-2-octaprenylhydroquinone in the intracellular. MNXR36762_i (EC 2.1.1.201), encoded by MetaCyc_GCQG_672_MONOMER.
- H2O + NADP(+) + 6-methoxy-2-octaprenylhydroquinone ⇌ H(+) + 2-methoxy-6-(all-trans-octaprenyl)phenol + dioxygen + NADPH in the intracellular. MNXR36761_i (EC 1.14.13.-), encoded by MetaCyc_GCQG_3461_MONOMER.
- L-phenylalanine + 10-formyltetrahydrofolate(2-) + dioxygen ⇌ L-tyrosine zwitterion + 10-formyltetrahydrofolate-4a-carbinolamine: C20H21N7O8 in the intracellular. RXN-13907, encoded by MetaCyc_GCQG_162_MONOMER.
- 2-iminoacetate + C15815 + L-tyrosine zwitterion ⇌ 4-methyl-5-(2-phosphonatooxyethyl)thiazole(2-) in the intracellular. R07465, encoded by XC_1015.
- 4-methyl-5-(2-phosphonatooxyethyl)thiazole(2-) ⇌ C15815 + 1-deoxy-D-xylulose 5-phosphate(2-) + L-tyrosine zwitterion in the intracellular. R07464, encoded by XC_1015.
- 5,6,7,8-tetrahydrobiopterin + dioxygen + L-phenylalanine ⇌ 4a-hydroxytetrahydrobiopterin + L-tyrosine zwitterion in the intracellular. L-phenylalanine,tetrahydrobiopterin:oxygen oxidoreductase(4-hydroxylating) (EC 1.14.16.1), encoded by MetaCyc_GCQG_162_MONOMER.
- 4a-hydroxytetrahydrobiopterin ⇌ H2O + 7,8-dihydrobiopterin in the intracellular. MNXR37718_i (EC 4.2.1.96), encoded by MetaCyc_GCQG_2114_MONOMER.
- 5,6,7,8-tetrahydrobiopterin + NAD(+) ⇌ H(+) + NADH(2-) + 7,8-dihydrobiopterin in the intracellular. MNXR37719_i (EC 1.5.1.-), no gene assigned.
- H(+) + NADH(2-) + a trans hexadecenoyl-[acp] ⇌ a palmitoyl-[acp] + NAD(+) in the intracellular. MNXR23954_i (EC 1.3.1.9), no gene assigned.
- H2O + a palmitoyl-[acp] ⇌ H(+) + palmitate + holo-[acyl-carrier protein] in the intracellular. MNXR37887_i (EC 3.1.2.14), no gene assigned.
- a 1,2-diacylglycerol-3-phosphate + holo-[acyl-carrier protein] ⇌ 1-acyl-sn-glycerol 3-phosphate + acyl-[acyl-carrier protein] in the intracellular. acyl-ACP:1-acyl-sn-glycerol-3-phosphate 2-O-acyltransferase (EC 2.3.1.51), no gene assigned.
- sn-glycerol 3-phosphate(2-) + acyl-[acyl-carrier protein] ⇌ 1-acyl-sn-glycerol 3-phosphate + holo-[acyl-carrier protein] in the intracellular. acyl-ACP:sn-glycerol-3-phosphate 1-O-acyltransferase (EC 2.3.1.15), encoded by MetaCyc_GCQG_4251_MONOMER.
- H(+) + UDP-2,3-bis(3-hydroxytetradecanoyl)-D-glucosamine(2-) + holo-[acyl-carrier protein] ⇌ UDP-3-O-[(3R)-3-hydroxytetradecanoyl]-D-glucosamine(1-) + an (3R)-3-hydroxymyristoyl-[acp] in the intracellular. MNXR38093_i (EC 2.3.1.191), encoded by MetaCyc_GCQG_2889_MONOMER.
- UDP-N-acetyl-alpha-D-glucosamine(2-) + an (3R)-3-hydroxymyristoyl-[acp] ⇌ UDP-3-O-[(3R)-3-hydroxytetradecanoyl]-N-acetyl-alpha-D-glucosamine + holo-[acyl-carrier protein] in the intracellular. MNXR38095_i (EC 2.3.1.129), encoded by MetaCyc_GCQG_2891_MONOMER.
- H2O + a stearoyl-[acp] ⇌ H(+) + stearate + holo-[acyl-carrier protein] in the intracellular. MNXR63775_i (EC 3.1.2.14), no gene assigned.
- a cis-delta17-C36:1-[acp] + a malonyl-[acp] ⇌ a cis-delta19-3-oxo-C38:1-[acp] + CO(2) + holo-[acyl-carrier protein] in the intracellular. MNXR64009_i (EC 2.3.1.41), encoded by MetaCyc_GCQG_219_MONOMER or MetaCyc_GCQG_3238_MONOMER or MetaCyc_GCQG_3242_MONOMER or MetaCyc_GCQG_4119_MONOMER.
- H(+) + a cis-delta19-3-oxo-C38:1-[acp] + NADPH ⇌ a cis-delta19-3-hydroxyC38:1-[acp] + NADP(+) in the intracellular. MNXR64012_i (EC 1.1.1.100), encoded by MetaCyc_GCQG_426_MONOMER.
- (4S)-4-hydroxy-2,3,4,5-tetrahydro-(2S)-dipicolinate + NADPH + H(+) ⇌ (S)-2,3,4,5-tetrahydrodipicolinate(2-) + NADP(+) + H2O in the intracellular. RXN-14014, encoded by MetaCyc_GCQG_2358_MONOMER.
- H(+) + NADH(2-) + acetyl-CoA(4-) + NADPH + malonyl-CoA ⇌ CoA + CO(2) + acyl-CoA + NADP(+) + NAD(+) in the intracellular. MNXR61944_i (EC 2.3.1.86), encoded by MetaCyc_GCQG_4128_MONOMER or MetaCyc_GCQG_3452_MONOMER.
- H(+) + glycine + succinyl-CoA ⇌ CoA + CO(2) + 5-aminolevulinate in the intracellular. MNXR61836_i (EC 2.3.1.37), encoded by MetaCyc_GCQG_3319_MONOMER.
- CO(2) + reduced ferredoxin + indol-3-ylacetyl-CoA(4-) ⇌ CoA + oxidized ferredoxin + 3-(indol-3-yl)pyruvate in the intracellular. 3-(indol-3-yl)pyruvate:ferredoxin oxidoreductase (decarboxylating,CoA-indole-acetylating) (EC 1.2.7.8), encoded by MetaCyc_GCQG_176_MONOMER.
- H(+) + CO(2) + reduced ferredoxin ⇌ oxidized ferredoxin + H2O + carbon monoxide in the intracellular. MNXR57132_i (EC 1.2.7.4), no gene assigned.
- CoA + a [methyl-Co(III) corrinoid Fe-S protein] + carbon monoxide ⇌ acetyl-CoA(4-) + a [Co(I) corrinoid Fe-S protein] in the intracellular. MNXR61853_i (EC 2.3.1.169), no gene assigned.
- 5-methyltetrahydrofolate(2-) + a [Co(I) corrinoid Fe-S protein] ⇌ (6S)-5,6,7,8-tetrahydrofolate + a [methyl-Co(III) corrinoid Fe-S protein] in the intracellular. MNXR20546_i (EC 2.1.1.258), no gene assigned.
- (6S)-5,6,7,8-tetrahydrofolate + N-formylmethionyl-tRNA(fMet) ⇌ 10-formyltetrahydrofolate(2-) + L-methionyl-tRNA(fMet) in the intracellular. MNXR62026_i (EC 2.1.2.9), encoded by MetaCyc_GCQG_3843_MONOMER.
- (6R)-5,10-methylenetetrahydrofolate + H2O ⇌ formaldehyde + (6S)-5,6,7,8-tetrahydrofolate in the intracellular. R09093, no gene assigned.
- H2O + bromochloromethane ⇌ 2 H(+) + Cl(-) + formaldehyde + bromide in the intracellular. Bromochloromethane halidohydrolase (EC 3.8.1.1), encoded by MetaCyc_GCQG_223_MONOMER or MetaCyc_GCQG_4122_MONOMER or MetaCyc_GCQG_4134_MONOMER.
- H(+) + 3,5-dichloro-2-methyl-muconolactone ⇌ Cl(-) + 3-chloro-2-methyl-dienelactone in the intracellular. MNXR18699_i (EC 4.5.1.-), no gene assigned.
- H2O + 3-chloro-2-methyl-dienelactone ⇌ 3 H(+) + 3-chloro-2-methyl-maleylacetate in the intracellular. MNXR10796_i, no gene assigned.
- 2 H2O + chloride salt ⇌ H(+) + hydrogen peroxide + A + Cl(-) in the intracellular. chloride:hydrogen-peroxide oxidoreductase (EC 1.11.1.10, 1.11.1.-), encoded by MetaCyc_GCQG_1950_MONOMER.
- H2O + beta-D-mannoside ⇌ beta-D-mannose + A in the intracellular. MNXR61703_i (EC 3.2.1.25), encoded by MetaCyc_GCQG_1217_MONOMER.
- an N-acetyl-β-D-hexosaminide + H2O ⇌ an N-acetyl-β-D-hexosamine + A in the intracellular. MNXR61712_i (EC 3.2.1.52), encoded by MetaCyc_GCQG_1218_MONOMER or MetaCyc_GCQG_2971_MONOMER.
- H(+) + 2,4-dinitrophenyl-S-glutathione + Cl(-) ⇌ 1-chloro-2,4-dinitrobenzene + glutathione in the intracellular. MNXR61974_i (EC 2.5.1.18), encoded by MetaCyc_GCQG_1084_MONOMER or MetaCyc_GCQG_1791_MONOMER or MetaCyc_GCQG_1832_MONOMER or MetaCyc_GCQG_2821_MONOMER or MetaCyc_GCQG_2834_MONOMER or MetaCyc_GCQG_3329_MONOMER or MetaCyc_GCQG_3436_MONOMER or MetaCyc_GCQG_3862_MONOMER or MetaCyc_GCQG_4084_MONOMER.
- glutathione + 4-hydroxynon-2-enal ⇌ 4-hydroxy-2-nonenal-glutathione conjugate in the intracellular. MNXR63158_i (EC 2.5.1.18), encoded by MetaCyc_GCQG_1084_MONOMER or MetaCyc_GCQG_1791_MONOMER or MetaCyc_GCQG_1832_MONOMER or MetaCyc_GCQG_2821_MONOMER or MetaCyc_GCQG_2834_MONOMER or MetaCyc_GCQG_3329_MONOMER or MetaCyc_GCQG_3436_MONOMER or MetaCyc_GCQG_3862_MONOMER or MetaCyc_GCQG_4084_MONOMER.
- H2O + S-(2-hydroxyacyl)glutathione ⇌ glutathione + 2-hydroxy carboxylate in the intracellular. S-(2-Hydroxyacyl)glutathione hydrolase (EC 3.1.2.6), encoded by MetaCyc_GCQG_3273_MONOMER.
- glutathione + RX ⇌ HX + a glutathione-toxin conjugate in the intracellular. MNXR20437_i (EC 2.5.1.18), encoded by MetaCyc_GCQG_1084_MONOMER or MetaCyc_GCQG_1791_MONOMER or MetaCyc_GCQG_1832_MONOMER or MetaCyc_GCQG_2821_MONOMER or MetaCyc_GCQG_2834_MONOMER or MetaCyc_GCQG_3329_MONOMER or MetaCyc_GCQG_3436_MONOMER or MetaCyc_GCQG_3862_MONOMER or MetaCyc_GCQG_4084_MONOMER.
- H2O + a glutathione-toxin conjugate ⇌ a [Cys-Gly]-S-conjugate + L-glutamate in the intracellular. MNXR35949_i (EC 3.4.19.9), encoded by MetaCyc_GCQG_298_MONOMER or MetaCyc_GCQG_840_MONOMER or MetaCyc_GCQG_1729_MONOMER.
- ATP + alpha-N-peptidyl-L-glutamate + L-glutamate ⇌ a [protein] α-L-glu-α-L-glu + ADP + phosphate in the intracellular. MNXR38010_i (EC 6.3.2.-), encoded by MetaCyc_GCQG_1047_MONOMER.
- L-glutamate + N-acetylglutaminylglutamine amide ⇌ L-glutamine zwitterion + N-acetylglutaminylglutamine in the intracellular. MNXR63001_i, encoded by MetaCyc_GCQG_1771_MONOMER.
- H(+) + CoA + H2O + N-acetylglutaminylglutamine ⇌ acetyl-CoA(4-) + 2 L-glutamine zwitterion in the intracellular. MNXR63000_i, no gene assigned.
- CoA + 3-oxoadipyl-CoA(5-) ⇌ acetyl-CoA(4-) + succinyl-CoA in the intracellular. MNXR63213_i (EC 2.3.1.174), encoded by MetaCyc_GCQG_374_MONOMER.
- H2O + (S)-2,3,4,5-tetrahydrodipicolinate(2-) + succinyl-CoA ⇌ CoA + L-2-succinylamino-6-oxoheptanedioate(3-) in the intracellular. MNXR64196_i (EC 2.3.1.117), encoded by MetaCyc_GCQG_2868_MONOMER.
- H(+) + a [2-oxoglutarate dehydrogenase E2 protein] N6-dihydrolipoyl-L-lysine + succinyl-CoA ⇌ CoA + a [2-oxoglutarate dehydrogenase E2 protein] N6-S-succinyldihydrolipoyl-L-lysine in the intracellular. MNXR63852_i (EC 2.3.1.61), encoded by MetaCyc_GCQG_2763_MONOMER.
- 2 H(+) + a [2-oxoglutarate dehydrogenase E2 protein] N6-lipoyl-L-lysine + 2-oxoglutarate ⇌ a [2-oxoglutarate dehydrogenase E2 protein] N6-S-succinyldihydrolipoyl-L-lysine + CO(2) in the intracellular. MNXR19607_i (EC 1.2.4.2), encoded by MetaCyc_GCQG_2762_MONOMER.
- H(+) + a palmitoyl-[acp] + malonyl-CoA ⇌ a 3-oxo-stearoyl-[acp] + CoA + CO(2) in the intracellular. MNXR63788_i (EC 2.3.1.41), encoded by MetaCyc_GCQG_3677_MONOMER or MetaCyc_GCQG_219_MONOMER or MetaCyc_GCQG_3238_MONOMER or MetaCyc_GCQG_3242_MONOMER or MetaCyc_GCQG_4119_MONOMER.
- a palmitoyl-[acp] + a malonyl-[acp] ⇌ a 3-oxo-stearoyl-[acp] + CO(2) + holo-[acyl-carrier protein] in the intracellular. RXN3O-1803, encoded by MetaCyc_GCQG_3677_MONOMER or MetaCyc_GCQG_4128_MONOMER.
- H(+) + a 3-oxo-stearoyl-[acp] + NADPH ⇌ a (R)-3-hydroxystearoyl-[acp] + NADP(+) in the intracellular. MNXR23932_i (EC 1.1.1.100), encoded by MetaCyc_GCQG_426_MONOMER or MetaCyc_GCQG_4128_MONOMER.
- a trans-octadec-2-enoyl-[acp] + H2O ⇌ a (R)-3-hydroxystearoyl-[acp] in the intracellular. MNXR23933_i (EC 4.2.1.59), encoded by MetaCyc_GCQG_4128_MONOMER.
- H(+) + NADPH + selenodiglutathione(2-) ⇌ H(+) + NADP(+) + glutathione + glutathioselenol(1-) in the intracellular. MNXR62701_i, no gene assigned.
- H(+) + NADPH + glutathioselenol(1-) ⇌ NADP(+) + glutathione + hydrogen selenide in the intracellular. MNXR62703_i, no gene assigned.
- glutathione + intracellular S0 ⇌ S-sulfanylglutathionate(1-) in the intracellular. MNXR23095_i, no gene assigned.
- 2 H(+) + 2 S-sulfanylglutathionate(1-) ⇌ bisorganyltrisulfane + hydrogen sulfide in the intracellular. MNXR37333_i, no gene assigned.
- a DsrC protein with an intramolecular disulfide bond + hydrogen sulfide ⇌ [DsrC] persulfide in the intracellular. MNXR37478_i, no gene assigned.
- a DsrEFH complex + [DsrC] persulfide ⇌ [DsrEFH complex] persulfide + a DsrC sulfur carrier protein in the intracellular. MNXR21810_i, no gene assigned.
- a DsrEFH complex + a perthiol ⇌ [DsrEFH complex] persulfide + holo-[acyl-carrier protein] in the intracellular. MNXR37480_i, no gene assigned.
- a cis-delta11-3-oxo-C30:1-[acp] + CO(2) + holo-[acyl-carrier protein] ⇌ a cis-delta9-C28:1-[acp] + a malonyl-[acp] in the intracellular. MNXR64020_i (EC 2.3.1.41), encoded by MetaCyc_GCQG_219_MONOMER or MetaCyc_GCQG_3238_MONOMER or MetaCyc_GCQG_3242_MONOMER or MetaCyc_GCQG_4119_MONOMER.
- a 3-oxo-glutaryl-[acp] methyl ester + CoA + CO(2) ⇌ a malonyl-[acp] + malonyl-CoA methyl ester in the intracellular. MNXR62388_i (EC 2.3.1.180), no gene assigned.
- a cis-delta5-C24:1-[acp] + a malonyl-[acp] ⇌ a cis-delta7-3-oxo-C26:1-[acp] + CO(2) + holo-[acyl-carrier protein] in the intracellular. MNXR64045_i (EC 2.3.1.41), encoded by MetaCyc_GCQG_219_MONOMER or MetaCyc_GCQG_3238_MONOMER or MetaCyc_GCQG_3242_MONOMER or MetaCyc_GCQG_4119_MONOMER.
- H(+) + a cis-delta7-3-oxo-C26:1-[acp] + NADPH ⇌ a cis-delta7-3-hydroxyC26:1-[acp] + NADP(+) in the intracellular. MNXR64052_i (EC 1.1.1.100), encoded by MetaCyc_GCQG_426_MONOMER.
- H(+) + NADPH + a trans oct-2-enoyl-[acp] ⇌ NADP(+) + an octanoyl-[acp] in the intracellular. MNXR23869_i (EC 1.3.1.39), encoded by MetaCyc_GCQG_3452_MONOMER.
- H(+) + NADH(2-) + a trans oct-2-enoyl-[acp] ⇌ an octanoyl-[acp] + NAD(+) in the intracellular. MNXR23950_i (EC 1.3.1.9), no gene assigned.
- H(+) + an octanoyl-[acp] + malonyl-CoA ⇌ CoA + CO(2) + a 3-oxo-decanoyl-[acp] in the intracellular. MNXR63794_i (EC 2.3.1.41), encoded by MetaCyc_GCQG_3677_MONOMER or MetaCyc_GCQG_4128_MONOMER or MetaCyc_GCQG_219_MONOMER or MetaCyc_GCQG_3238_MONOMER or MetaCyc_GCQG_3242_MONOMER or MetaCyc_GCQG_3452_MONOMER or MetaCyc_GCQG_4119_MONOMER.
- CO(2) + a 3-oxo-decanoyl-[acp] + holo-[acyl-carrier protein] ⇌ an octanoyl-[acp] + a malonyl-[acp] in the intracellular. MNXR37882_i (EC 2.3.1.41), no gene assigned.
- an octanoyl-[acp] + lipoylprotein ⇌ a [lipoyl-carrier protein] N6-octanoyl-L-lysine + holo-[acyl-carrier protein] in the intracellular. MNXR63989_i (EC 2.3.1.181), encoded by MetaCyc_GCQG_710_MONOMER.
- 2 5'-deoxyadenosine + 2 L-methionine zwitterion + a [lipoyl-carrier protein] N6-lipoyl-L-lysine ⇌ 2 S-adenosyl-L-methionine + a [lipoyl-carrier protein] N6-octanoyl-L-lysine + 2 hydrogen sulfide in the intracellular. MNXR63990_i (EC 2.8.1.8), encoded by MetaCyc_GCQG_711_MONOMER.
- ATP + octanoate + lipoylprotein ⇌ diphosphate(3-) + AMP + a [lipoyl-carrier protein] N6-octanoyl-L-lysine in the intracellular. MNXR63877_i, no gene assigned.
- 2 H(+) + a citrate lyase apo-[acyl-carrier protein] + 2'-(5''-triphosphoribosyl)-3'-dephospho-CoA ⇌ diphosphate(3-) + a citrate lyase holo-[acyl-carrier protein] in the intracellular. MNXR61616_i (EC 2.7.7.61), no gene assigned.
- H2O + GTP ⇌ H(+) + diphosphate(3-) + 7,8-dihydro-D-neopterin 2',3'-cyclic phosphate(1-) + formate in the intracellular. MNXR20824_i (EC 3.5.4.n2), encoded by MetaCyc_GCQG_2479_MONOMER.
- H2O + GTP ⇌ H(+) + formate + 7,8-dihydroneopterin 3'-triphosphate(4-) in the intracellular. GTP 7,8-8,9-dihydrolase (EC 3.5.4.16), encoded by MetaCyc_GCQG_2479_MONOMER or MetaCyc_GCQG_4289_MONOMER.
- H2O + formyl-L-methionyl peptide ⇌ H(+) + formate + methionyl peptide in the intracellular. Formyl-L-methionyl peptide amidohydrolase (EC 3.5.1.88), encoded by MetaCyc_GCQG_3574_MONOMER or MetaCyc_GCQG_3844_MONOMER.
- H(+) + N(2)-formyl-N(1)-(5-phospho-D-ribosyl)glycinamide(2-) + ADP + phosphate ⇌ ATP + formate + N(1)-(5-phospho-D-ribosyl)glycinamide(1-) in the intracellular. glycinamide ribonucleotide transformylase (EC 2.1.2.-), encoded by MetaCyc_GCQG_3120_MONOMER.
- 2 H(+) + H2O + dioxygen + 4-Imidazolone-5-propanoate ⇌ NH4(+) + formate + 4-oxoglutaramate in the intracellular. MNXR63351_i, no gene assigned.
- H2O + formyl-isoglutamine ⇌ formate + L-isoglutamine in the intracellular. MNXR22864_i, no gene assigned.
- H2O + N-formylkynurenine ⇌ 3 H(+) + L-kynurenine zwitterion + formate in the intracellular. MNXR37029_i (EC 3.5.1.9), encoded by MetaCyc_GCQG_1903_MONOMER.
- H(+) + a reduced hydrogenase 3 + CO(2) ⇌ an oxidized hydrogenase 3 + formate in the intracellular. MNXR22038_i, encoded by MetaCyc_GCQG_1764_MONOMER.
- 2 H(+) + a reduced hydrogenase 3 ⇌ an oxidized hydrogenase 3 + H2 in the intracellular. MNXR62576_i, no gene assigned.
- 3 H(+) + 5'-deoxyadenosine + formate + L-methionine zwitterion + 4-amino-2-methyl-5-phosphonatomethylpyrimidine(2-) + carbon monoxide ⇌ S-adenosyl-L-methionine + 5-amino-1-(5-phosphonato-D-ribosyl)imidazol-3-ium in the intracellular. MNXR57577_i (EC 4.1.99.17), encoded by MetaCyc_GCQG_844_MONOMER.
- precorrin-7: C44H52N4O14 + S-adenosyl-L-methionine ⇌ precorrin-8X(7-) + S-adenosyl-L-homocysteine + 2 H(+) in the intracellular. RXN-13826, no gene assigned.
- precorrin-6B + S-adenosyl-L-methionine ⇌ precorrin-7: C44H52N4O14 + S-adenosyl-L-homocysteine + CO(2) + 3 H(+) in the intracellular. RXN-13824, no gene assigned.
- S-adenosyl-L-homocysteine + precorrin-2(7-) ⇌ S-adenosyl-L-methionine + precorrin-1(8-) in the intracellular. MNXR6043_i (EC 2.1.1.107), encoded by MetaCyc_GCQG_981_MONOMER.
- H(+) + S-adenosyl-L-homocysteine + precorrin-1(8-) ⇌ S-adenosyl-L-methionine + uroporphyrinogen III(8-) in the intracellular. S-adenosyl-L-methionine:uroporphyrinogen-III C-methyltransferase (EC 2.1.1.107), encoded by MetaCyc_GCQG_981_MONOMER or MetaCyc_GCQG_2193_MONOMER.
- H(+) + S-adenosyl-L-homocysteine + acetate + precorrin-6A ⇌ precorrin-5(8-) + S-adenosyl-L-methionine + H2O in the intracellular. MNXR32316_i (EC 2.1.1.152), no gene assigned.
- 2 H(+) + precorrin-4(8-) + S-adenosyl-L-homocysteine ⇌ S-adenosyl-L-methionine + precorrin-3B in the intracellular. MNXR36765_i (EC 2.1.1.131), no gene assigned.
- H2O + NAD(+) + precorrin-3B ⇌ H(+) + NADH(2-) + precorrin-3A(7-) + dioxygen in the intracellular. MNXR37261_i (EC 1.14.13.83), no gene assigned.
- H(+) + NADH(2-) + a trans dodec-2-enoyl-[acp] ⇌ a dodecanoyl-[acp] + NAD(+) in the intracellular. MNXR23952_i (EC 1.3.1.9), no gene assigned.
- CO(2) + a 3-oxo-myristoyl-[acp] + holo-[acyl-carrier protein] ⇌ a dodecanoyl-[acp] + a malonyl-[acp] in the intracellular. MNXR37884_i (EC 2.3.1.41), encoded by MetaCyc_GCQG_4128_MONOMER.
- a cis-delta11-C30:1-[acp] + a malonyl-[acp] ⇌ a cis-delta13-3-oxo-C32:1-[acp] + CO(2) + holo-[acyl-carrier protein] in the intracellular. MNXR64034_i (EC 2.3.1.41), encoded by MetaCyc_GCQG_219_MONOMER or MetaCyc_GCQG_3238_MONOMER or MetaCyc_GCQG_3242_MONOMER or MetaCyc_GCQG_4119_MONOMER.
- H(+) + a cis-delta13-3-oxo-C32:1-[acp] + NADPH ⇌ a cis-delta13-3-hydroxyC32:1-[acp] + NADP(+) in the intracellular. MNXR64039_i (EC 1.1.1.100), encoded by MetaCyc_GCQG_426_MONOMER.
- H(+) + NADPH + a 3-oxoacyl-[acp] ⇌ NADP(+) + a (3R)-3-hydroxyacyl-[acyl-carrier protein] in the intracellular. MNXR19616_i (EC 1.1.1.100), encoded by MetaCyc_GCQG_426_MONOMER or MetaCyc_GCQG_4128_MONOMER or MetaCyc_GCQG_807_MONOMER or MetaCyc_GCQG_3240_MONOMER or MetaCyc_GCQG_3452_MONOMER.
- H2O + a trans-2-enoyl-[acyl-carrier protein] ⇌ a (3R)-3-hydroxyacyl-[acyl-carrier protein] in the intracellular. MNXR19611_i (EC 4.2.1.59), encoded by MetaCyc_GCQG_4128_MONOMER or MetaCyc_GCQG_3452_MONOMER.
- H(+) + NADPH + a trans-Δ2-decenoyl-[acp] ⇌ NADP(+) + a decanoyl-[acp] in the intracellular. MNXR23872_i (EC 1.3.1.39), encoded by MetaCyc_GCQG_3452_MONOMER.
- H(+) + NADH(2-) + a trans-Δ2-decenoyl-[acp] ⇌ a decanoyl-[acp] + NAD(+) in the intracellular. MNXR23951_i (EC 1.3.1.9), no gene assigned.
- CO(2) + a 3-oxo-dodecanoyl-[acp] + holo-[acyl-carrier protein] ⇌ a decanoyl-[acp] + a malonyl-[acp] in the intracellular. MNXR37883_i (EC 2.3.1.41), encoded by MetaCyc_GCQG_3677_MONOMER.
- H(+) + a decanoyl-[acp] + malonyl-CoA ⇌ CoA + CO(2) + a 3-oxo-dodecanoyl-[acp] in the intracellular. MNXR63795_i (EC 2.3.1.41), encoded by MetaCyc_GCQG_3677_MONOMER or MetaCyc_GCQG_4128_MONOMER or MetaCyc_GCQG_219_MONOMER or MetaCyc_GCQG_3238_MONOMER or MetaCyc_GCQG_3242_MONOMER or MetaCyc_GCQG_3452_MONOMER or MetaCyc_GCQG_4119_MONOMER.
- H(+) + NADPH + a 3-oxo-dodecanoyl-[acp] ⇌ a (R)-3-hydroxydodecanoyl-[acp] + NADP(+) in the intracellular. MNXR23874_i (EC 1.1.1.100), encoded by MetaCyc_GCQG_426_MONOMER or MetaCyc_GCQG_4128_MONOMER.
- H2O + a trans dodec-2-enoyl-[acp] ⇌ a (R)-3-hydroxydodecanoyl-[acp] in the intracellular. MNXR23875_i (EC 4.2.1.59), encoded by MetaCyc_GCQG_3452_MONOMER.
- H(+) + oxalatosuccinate(3-) + NADPH ⇌ D-threo-isocitrate(3-) + NADP(+) in the intracellular. MNXR5632_i (EC 1.1.1.-, 1.1.1.42), encoded by MetaCyc_GCQG_3879_MONOMER.
- H2O + cis-aconitate(3-) ⇌ D-threo-isocitrate(3-) in the intracellular. MNXR444_i (EC 4.2.1.3), encoded by MetaCyc_GCQG_2335_MONOMER or MetaCyc_GCQG_2338_MONOMER or MetaCyc_GCQG_3225_MONOMER.
- citrate ⇌ D-threo-isocitrate(3-) in the intracellular. RXN-14047, encoded by MetaCyc_GCQG_2335_MONOMER or MetaCyc_GCQG_2338_MONOMER or MetaCyc_GCQG_3225_MONOMER.
- D-threo-isocitrate(3-) ⇌ succinate(2-) + glyoxylate in the intracellular. MNXR3074_i (EC 4.1.3.1), encoded by MetaCyc_GCQG_245_MONOMER.
- H(+) + 2-iminoacetate + H2O ⇌ NH4(+) + glyoxylate in the intracellular. MNXR62931_i (EC 1.4.3.19), no gene assigned.
- H2O + sarcosine + dioxygen ⇌ hydrogen peroxide + methylammonium + glyoxylate in the intracellular. sarcosine:oxygen oxidoreductase (deaminating) (EC 1.4.3.19), encoded by MetaCyc_GCQG_1703_MONOMER.
- 2 H2O + acetyl-CoA(4-) ⇌ 5 H(+) + CoA + glyoxylate in the intracellular. MNXR22522_i, no gene assigned.
- H2O + dioxygen + pseudooxynicotine ⇌ 4-oxo-4-(pyridin-3-yl)butanal + hydrogen peroxide + methylammonium in the intracellular. pesudooxynicotine oxidase (EC 1.4.3.24), no gene assigned.
- 2 H(+) + NADPH + 4-oxo-4-(pyridin-3-yl)butanoate ⇌ 4-oxo-4-(pyridin-3-yl)butanal + H2O + NADP(+) in the intracellular. 3-succinoylsemialdehyde-pyridine dehydrogenase (EC 1.2.1.83), no gene assigned.
- D-threo-isocitrate(3-) + NADP(+) ⇌ CO(2) + 2-oxoglutarate + NADPH in the intracellular. MNXR3069_i (EC 1.1.1.42), encoded by MetaCyc_GCQG_3879_MONOMER.
- 2-oxoglutarate + L-lysinium(1+) ⇌ allysine zwitterion + L-glutamate in the intracellular. L-Lysine:2-oxoglutarate 6-aminotransferase (EC 2.6.1.36), encoded by MetaCyc_GCQG_1736_MONOMER.
- H(+) + 2-oxoglutarate + an aminated amine donor ⇌ L-glutamate + a deaminated amine donor in the intracellular. MNXR62712_i (EC 2.6.1.-), no gene assigned.